One subsystem of AGORA2 Rhizobium leguminosarum bv phaseoli 4292, a genome-scale metabolic model of Rhizobium leguminosarum bv phaseoli 4292, version 2.01: 9 reactions and 13 genes.

1. 2,5-dioxopentanoate:NADP+ 5-oxidoreductase, EC 1.2.1.3, 1.2.1.26
   2,5-Dioxopentanoate + H2O + NADP+ <=> 2-Oxoglutarate + 2 H+ + NADPH  (cytosol)
   Genes: RLEG18_RS0133915 or RLEG18_RS0126325

2. glucuronate isomerase (D-glucuronate), EC 5.3.1.12
   D-glucuronate <=> D-Fructuronate  (cytosol)
   Genes: RLEG18_RS0118555

3. Mannonate oxidoreductase, EC 1.1.1.57
   D-Mannonate + NAD+ <=> D-Fructuronate + H+ + NADH  (cytosol)
   Genes: RLEG18_RS0118550

4. glucuronate isomerase (D-galacturonate), EC 5.3.1.12
   D-Galacturonate <=> D-Tagaturonate  (cytosol)
   Genes: RLEG18_RS0118555

5. D-mannonate hydrolyase, EC 4.2.1.8
   D-Mannonate => 2-Dehydro-3-deoxy-D-gluconate + H2O  (cytosol)
   Genes: RLEG18_RS0105805 or RLEG18_RS0131475

6. 2-dehydro-3-deoxygluconokinase, EC 2.7.1.178, 2.7.1.45
   2-Dehydro-3-deoxy-D-gluconate + ATP => 2-Dehydro-3-deoxy-D-gluconate 6-phosphate + ADP + H+  (cytosol)
   Genes: RLEG18_RS0112080

7. ribitol dehydrogenase, EC 1.1.1.56
   NAD+ + D-ribitol <=> H+ + NADH + D-ribulose  (cytosol)
   Genes: RLEG18_RS0121465 or RLEG18_RS0124630 or RLEG18_RS0132960 or RLEG18_RS0132955

8. xylose isomerase, EC 5.3.1.5
   aldehydo-D-xylose <=> D-xylulose  (cytosol)
   Genes: RLEG18_RS0114985

9. D-Xylonate hydro-lyase, EC 4.2.1.82
   D-Xylonate => 2-Dehydro-3-deoxy-D-xylonate + H2O  (cytosol)
   Genes: RLEG18_RS0113260

Subsystem: Pentose and glucuronate interconversions